Transport, Inner Membrane in an organism or community that the file does not name (part 1 of 2)
Subsystem of SRR9275565.asm1 (Gibbons-Lab/2021_microbiome_course_data), a genome-scale metabolic model of an organism or community that the file does not name. It holds 208 reactions and 68 genes.
The model file names no subsystems; reactions are grouped by the subsystem or pathway that their identifiers have in BiGG, VMH, KEGG or MetaCyc, so a group may be only a fragment of its pathway.

1. 1,2 diacylglycerol transport via flipping (periplasm to cytoplasm, n-C12:0) (12DGR120tipp)
   1,2-Diacyl-sn-glycerol (didodecanoyl, n-C12:0) [periplasm] => 1,2-Diacyl-sn-glycerol (didodecanoyl, n-C12:0) [cytosol]

2. 1,2 diacylglycerol transport via flipping (periplasm to cytoplasm, n-C14:0) (12DGR140tipp)
   1,2-Diacyl-sn-glycerol (ditetradecanoyl, n-C14:0) [periplasm] => 1,2-Diacyl-sn-glycerol (ditetradecanoyl, n-C14:0) [cytosol]

3. 1,2 diacylglycerol transport via flipping (periplasm to cytoplasm, n-C14:1) (12DGR141tipp)
   1,2-Diacyl-sn-glycerol (ditetradec-7-enoyl, n-C14:1) [periplasm] => 1,2-Diacyl-sn-glycerol (ditetradec-7-enoyl, n-C14:1) [cytosol]

4. 1,2 diacylglycerol transport via flipping (periplasm to cytoplasm, n-C16:0) (12DGR160tipp)
   1,2-Diacyl-sn-glycerol (dihexadecanoyl, n-C16:0) [periplasm] => 1,2-Diacyl-sn-glycerol (dihexadecanoyl, n-C16:0) [cytosol]

5. 1,2 diacylglycerol transport via flipping (periplasm to cytoplasm, n-C16:1) (12DGR161tipp)
   1,2-Diacyl-sn-glycerol (dihexadec-9-enoyl, n-C16:1) [periplasm] => 1,2-Diacyl-sn-glycerol (dihexadec-9-enoyl, n-C16:1) [cytosol]

6. 1,2 diacylglycerol transport via flipping (periplasm to cytoplasm, n-C18:0) (12DGR180tipp)
   1,2-Diacyl-sn-glycerol (dioctadecanoyl, n-C18:0) [periplasm] => 1,2-Diacyl-sn-glycerol (dioctadecanoyl, n-C18:0) [cytosol]

7. 1,2 diacylglycerol transport via flipping (periplasm to cytoplasm, n-C18:1) (12DGR181tipp)
   1,2-Diacyl-sn-glycerol (dioctadec-11-enoyl, n-C18:1) [periplasm] => 1,2-Diacyl-sn-glycerol (dioctadec-11-enoyl, n-C18:1) [cytosol]

8. (R)-Propane-1,2-diol facilitated transport (periplasm) (12PPDRtpp)
   (R)-Propane-1,2-diol [periplasm] <=> (R)-Propane-1,2-diol [cytosol]
   Genes: k141_676_144

9. (S)-Propane-1,2-diol facilitated transport (periplasm) (12PPDStpp)
   (S)-Propane-1,2-diol [periplasm] <=> (S)-Propane-1,2-diol [cytosol]
   Genes: k141_676_144

10. 2 5 diketo D gluconate transport via proton symport  reversible  periplasm (25DKGLCNt2rpp)
   2,5-diketo-D-gluconate [periplasm] + H+ [periplasm] => 2,5-diketo-D-gluconate [cytosol] + H+ [cytosol]

11. 2-Acyl-sn-glycero-3-phosphoethanolamine (n-C12:0) transporter via facilitated diffusion (periplasm) (2AGPE120tipp)
   2-Acyl-sn-glycero-3-phosphoethanolamine (n-C12:0) [periplasm] => 2-Acyl-sn-glycero-3-phosphoethanolamine (n-C12:0) [cytosol]

12. 2-Acyl-sn-glycero-3-phosphoethanolamine (n-C14:0) transporter via facilitated diffusion (periplasm) (2AGPE140tipp)
   2-Acyl-sn-glycero-3-phosphoethanolamine (n-C14:0) [periplasm] => 2-Acyl-sn-glycero-3-phosphoethanolamine (n-C14:0) [cytosol]

13. 2-Acyl-sn-glycero-3-phosphoethanolamine (n-C14:1) transporter via facilitated diffusion (periplasm) (2AGPE141tipp)
   2-Acyl-sn-glycero-3-phosphoethanolamine (n-C14:1) [periplasm] => 2-Acyl-sn-glycero-3-phosphoethanolamine (n-C14:1) [cytosol]

14. 2-Acyl-sn-glycero-3-phosphoethanolamine (n-C16:0) transporter via facilitated diffusion (periplasm) (2AGPE160tipp)
   2-Acyl-sn-glycero-3-phosphoethanolamine (n-C16:0) [periplasm] => 2-Acyl-sn-glycero-3-phosphoethanolamine (n-C16:0) [cytosol]

15. 2-Acyl-sn-glycero-3-phosphoethanolamine (n-C16:1) transporter via facilitated diffusion (periplasm) (2AGPE161tipp)
   2-Acyl-sn-glycero-3-phosphoethanolamine (n-C16:1) [periplasm] => 2-Acyl-sn-glycero-3-phosphoethanolamine (n-C16:1) [cytosol]

16. 2-Acyl-sn-glycero-3-phosphoethanolamine (n-C18:0) transporter via facilitated diffusion (periplasm) (2AGPE180tipp)
   2-Acyl-sn-glycero-3-phosphoethanolamine (n-C18:0) [periplasm] => 2-Acyl-sn-glycero-3-phosphoethanolamine (n-C18:0) [cytosol]

17. 2-Acyl-sn-glycero-3-phosphoethanolamine (n-C18:1) transporter via facilitated diffusion (periplasm) (2AGPE181tipp)
   2-Acyl-sn-glycero-3-phosphoethanolamine (n-C18:1) [periplasm] => 2-Acyl-sn-glycero-3-phosphoethanolamine (n-C18:1) [cytosol]

18. 2-Acyl-sn-glycero-3-phosphoglycerol (n-C12:0) transporter via facilitated diffusion (periplasm) (2AGPG120tipp)
   2-Acyl-sn-glycero-3-phosphoglycerol (n-C12:0) [periplasm] => 2-Acyl-sn-glycero-3-phosphoglycerol (n-C12:0) [cytosol]

19. 2-Acyl-sn-glycero-3-phosphoglycerol (n-C14:1) transporter via facilitated diffusion (periplasm) (2AGPG141tipp)
   2-Acyl-sn-glycero-3-phosphoglycerol (n-C14:1) [periplasm] => 2-Acyl-sn-glycero-3-phosphoglycerol (n-C14:1) [cytosol]

20. 2-Acyl-sn-glycero-3-phosphoglycerol (n-C16:1) transporter via facilitated diffusion (periplasm) (2AGPG161tipp)
   2-Acyl-sn-glycero-3-phosphoglycerol (n-C16:1) [periplasm] => 2-Acyl-sn-glycero-3-phosphoglycerol (n-C16:1) [cytosol]

21. 2-Acyl-sn-glycero-3-phosphoglycerol (n-C18:1) transporter via facilitated diffusion (periplasm) (2AGPG181tipp)
   2-Acyl-sn-glycero-3-phosphoglycerol (n-C18:1) [periplasm] => 2-Acyl-sn-glycero-3-phosphoglycerol (n-C18:1) [cytosol]

22. 2 ketogluconate transporter (2DHGLCNkt_tpp)
   2-Dehydro-D-gluconate [periplasm] + H+ [periplasm] => 2-Dehydro-D-gluconate [cytosol] + H+ [cytosol]

23. 4-hydroxybenzoate transport out via antiporter (4HBZt3pp)
   4-Hydroxybenzoate [cytosol] + H+ [periplasm] => 4-Hydroxybenzoate [periplasm] + H+ [cytosol]
   Genes: k141_450_85

24. 4 Oxopentanoate transport via Na symport (4OXPTNtpp)
   4 Oxopentanoate [periplasm] + Sodium [periplasm] => 4 Oxopentanoate [cytosol] + Sodium [cytosol]

25. N-Acetyl-D-glucosamine transport via PEP:Pyr PTS  (periplasm) (ACGAptspp)
   N-Acetyl-D-glucosamine [periplasm] + Phosphoenolpyruvate [cytosol] => N-Acetyl-D-glucosamine 6-phosphate [cytosol] + Pyruvate [cytosol]
   Genes: k141_573_6

26. Acetate reversible transport via proton symport (periplasm) (ACt2rpp)
   Acetate [periplasm] + H+ [periplasm] => Acetate [cytosol] + H+ [cytosol]

27. Adenosine transport in via proton symport (periplasm) (ADNt2pp)
   Adenosine [periplasm] + H+ [periplasm] => Adenosine [cytosol] + H+ [cytosol]
   Genes: k141_1194_47

28. L-alanine transport via ABC system (periplasm) (ALAabcpp)
   L-Alanine [periplasm] + ATP [cytosol] + H2O [cytosol] => ADP [cytosol] + L-Alanine [cytosol] + H+ [cytosol] + Phosphate [cytosol]
   Genes: k141_843_31 or (k141_1194_43 and k141_843_31)

29. L-alanine transport in via proton symport (periplasm) (ALAt2pp)
   L-Alanine [periplasm] + H+ [periplasm] => L-Alanine [cytosol] + H+ [cytosol]
   Genes: k141_336_134

30. L-alanine transport in via sodium symport (periplasm) (ALAt4pp)
   L-Alanine [periplasm] + Sodium [periplasm] => L-Alanine [cytosol] + Sodium [cytosol]
   Genes: k141_388_70

31. Ampicilin transport  periplasm (APCtpp)
   Ampicillin [periplasm] => Ampicillin [cytosol]

32. L-arabinose transport via proton symport (periplasm) (ARBt2rpp)
   L-Arabinose [periplasm] + H+ [periplasm] => L-Arabinose [cytosol] + H+ [cytosol]
   Genes: k141_336_148

33. Arginine/agmatine antiport (periplasm) (ARGAGMt7pp)
   Agmatine [cytosol] + L-Arginine [periplasm] <=> Agmatine [periplasm] + L-Arginine [cytosol]

34. L-arginine transport via ABC system (periplasm) (ARGabcpp), EC 3.6.3.21
   L-Arginine [periplasm] + ATP [cytosol] + H2O [cytosol] => ADP [cytosol] + L-Arginine [cytosol] + H+ [cytosol] + Phosphate [cytosol]
   Genes: k141_369_9 or k141_668_102 or k141_712_130

35. Arsenate reversible transport via symport (periplasm) (ASO4rt2rpp)
   Arsenate [periplasm] + H+ [periplasm] => Arsenate [cytosol] + H+ [cytosol]
   Genes: k141_628_89

36. L-aspartate transport via ABC system (periplasm) (ASPabcpp), EC 3.6.3.21
   L-Aspartate [periplasm] + ATP [cytosol] + H2O [cytosol] => ADP [cytosol] + L-Aspartate [cytosol] + H+ [cytosol] + Phosphate [cytosol]
   Genes: k141_350_77 or k141_369_9 or k141_712_130 or k141_843_33

37. L-aspartate uptake via facillitated diffusion (ASPtpp)
   L-Aspartate [periplasm] <=> L-Aspartate [cytosol]
   Genes: k141_752_44

38. Succinate:aspartate antiporter (periplasm) (SUCASPtpp)
   L-Aspartate [periplasm] + Succinate [cytosol] <=> L-Aspartate [cytosol] + Succinate [periplasm]
   Genes: k141_462_51

39. Succinate transport via diffusion in (periplasm) (SUCCt1pp)
   Succinate [periplasm] <=> Succinate [cytosol]
   Genes: k141_752_44

40. Succinate:fumarate antiporter (periplasm) (SUCFUMtpp)
   Fumarate [periplasm] + Succinate [cytosol] <=> Fumarate [cytosol] + Succinate [periplasm]
   Genes: k141_462_51

41. Fumarate transport via diffusion in (periplasm) (FUMt1pp)
   Fumarate [periplasm] <=> Fumarate [cytosol]
   Genes: k141_752_44

42. Succintate transport via proton symport (3 H) (periplasm) (SUCCt2_3pp)
   3 H+ [periplasm] + Succinate [periplasm] => 3 H+ [cytosol] + Succinate [cytosol]
   Genes: k141_462_51

43. Succinate:malate antiporter (periplasm) (SUCMALtpp)
   L-Malate [periplasm] + Succinate [cytosol] <=> L-Malate [cytosol] + Succinate [periplasm]
   Genes: k141_462_51

44. Succinate:D-tartrate antiporter (periplasm) (SUCTARTtpp)
   Succinate [cytosol] + D-tartrate [periplasm] <=> Succinate [periplasm] + D-tartrate [cytosol]
   Genes: k141_462_51

45. D Tartrate facilitated transport periplasm (TARTRDtpp)
   D-tartrate [periplasm] <=> D-tartrate [cytosol]
   Genes: k141_1194_39

46. L-asparate transport via proton symport (3 H) (periplasm) (ASPt2_3pp)
   L-Aspartate [periplasm] + 3 H+ [periplasm] => L-Aspartate [cytosol] + 3 H+ [cytosol]
   Genes: k141_462_51

47. Benzoate transport in via proton symport (periplasm) (BZt1pp)
   Benzoate [periplasm] + H+ [periplasm] => Benzoate [cytosol] + H+ [cytosol]

48. Calcium transport via ABC system (periplasm) (CA2abcpp), EC 3.6.3.8
   ATP [cytosol] + Calcium [periplasm] + H2O [cytosol] => ADP [cytosol] + Calcium [cytosol] + H+ [cytosol] + Phosphate [cytosol]
   Genes: k141_1147_157

49. Chloramphenicol transport via diffusion  periplasm to cytosol (CMt2ppi)
   Chloramphenicol [periplasm] => Chloramphenicol [cytosol]

50. CO2 transporter via diffusion (periplasm) (CO2tpp)
   CO2 [periplasm] <=> CO2 [cytosol]
   Genes: none (spontaneous)

51. L-carnitine transport via ABC system (periplasm) (CRNabcpp)
   ATP [cytosol] + L-Carnitine [periplasm] + H2O [cytosol] => ADP [cytosol] + L-Carnitine [cytosol] + H+ [cytosol] + Phosphate [cytosol]
   Genes: k141_627_52

52. Copper transport via ABC system (periplasm) (CUabcpp), EC 3.6.3.4
   ATP [cytosol] + Copper [periplasm] + H2O [cytosol] => ADP [cytosol] + Copper [cytosol] + H+ [cytosol] + Phosphate [cytosol]
   Genes: k141_1085_83 or k141_534_91

53. Cytidine transport in via proton symport (periplasm) (CYTDt2pp)
   Cytidine [periplasm] + H+ [periplasm] => Cytidine [cytosol] + H+ [cytosol]
   Genes: k141_1194_47

54. Co transport via diffusion (periplasm to cytosol) (Cotpp)
   Carbon monoxide [periplasm] <=> Carbon monoxide [cytosol]
   Genes: none (spontaneous)

55. Deoxyadenosine transport in via proton symport (periplasm) (DADNt2pp)
   Deoxyadenosine [periplasm] + H+ [periplasm] => Deoxyadenosine [cytosol] + H+ [cytosol]
   Genes: k141_1194_47

56. D-alanine transport via ABC peptide transporter (DALAabcpp)
   D-Alanine [periplasm] + ATP [cytosol] + H2O [cytosol] => ADP [cytosol] + D-Alanine [cytosol] + H+ [cytosol] + Phosphate [cytosol]
   Genes: k141_388_100

57. Deoxycytidine transport in via proton symport (periplasm) (DCYTt2pp)
   Deoxycytidine [periplasm] + H+ [periplasm] => Deoxycytidine [cytosol] + H+ [cytosol]
   Genes: k141_1194_47

58. Deoxyguanosine transport in via proton symport (periplasm) (DGSNt2pp)
   Deoxyguanosine [periplasm] + H+ [periplasm] => Deoxyguanosine [cytosol] + H+ [cytosol]
   Genes: k141_1194_47

59. Deoxyinosine transport in via proton symport (periplasm) (DINSt2pp)
   Deoxyinosine [periplasm] + H+ [periplasm] => Deoxyinosine [cytosol] + H+ [cytosol]
   Genes: k141_1194_47

60. Deoxyuridine transport in via proton symport (periplasm) (DURIt2pp)
   Deoxyuridine [periplasm] + H+ [periplasm] => Deoxyuridine [cytosol] + H+ [cytosol]
   Genes: k141_1194_47

61. 1-deoxy-d-xyluose transport (DXYLUDtpp)
   1-deoxy-D-xylulose [periplasm] + H+ [periplasm] => 1-deoxy-D-xylulose [cytosol] + H+ [cytosol]

62. Ethanolamine transport in via proton symport (ETHAt2pp)
   Ethanolamine [periplasm] + H+ [periplasm] => Ethanolamine [cytosol] + H+ [cytosol]
   Genes: k141_534_100

63. Ethanol reversible transport via diffusion (periplasm) (ETOHtrpp)
   Ethanol [periplasm] <=> Ethanol [cytosol]
   Genes: none (spontaneous)

64. Fatty-acid--CoA ligase (isobutanoate transport via vectoral Co-A coupling) (FACOAL40It2pp)
   ATP [cytosol] + CoA [cytosol] + H+ [periplasm] + Isobutyrate [periplasm] => AMP [cytosol] + H+ [cytosol] + Isobutyryl-CoA [cytosol] + Diphosphate [cytosol]
   Genes: k141_1147_82

65. Fatty-acid--CoA ligase (butanoate transport via vectoral Co-A coupling) (FACOAL40t2pp)
   ATP [cytosol] + Butyrate (n-C4:0) [periplasm] + CoA [cytosol] + H+ [periplasm] => AMP [cytosol] + Butanoyl-CoA [cytosol] + H+ [cytosol] + Diphosphate [cytosol]
   Genes: k141_1147_82

66. Fatty-acid--CoA ligase (isovalerate transport via vectoral Co-A coupling) (FACOAL50It2pp)
   3-Methylbutanoic acid [periplasm] + ATP [cytosol] + CoA [cytosol] + H+ [periplasm] => AMP [cytosol] + H+ [cytosol] + Isovaleryl-CoA [cytosol] + Diphosphate [cytosol]
   Genes: k141_1147_82

67. Fatty-acid--CoA ligase (pentanoate / valerate transport via vectoral Co-A coupling) (FACOAL50t2pp)
   ATP [cytosol] + CoA [cytosol] + H+ [periplasm] + Pentanoate [periplasm] => AMP [cytosol] + H+ [cytosol] + Diphosphate [cytosol] + Pentanoyl-CoA [cytosol]
   Genes: k141_1147_69 or k141_1147_82 or k141_350_28

68. Formaldehyde transport via diffusion (periplasm) (FALDtpp)
   Formaldehyde [periplasm] <=> Formaldehyde [cytosol]
   Genes: none (spontaneous)

69. Iron (III) transport via ABC system (GTP) (periplasm) (FE3Gabcpp)
   Iron (Fe3+) [periplasm] + GTP [cytosol] + H2O [cytosol] => Iron (Fe3+) [cytosol] + GDP [cytosol] + H+ [cytosol] + Phosphate [cytosol]
   Genes: k141_712_5

70. Enterochelin transport2 via ABC system periplasm (FEENTER2tpp)
   ATP [cytosol] + Enterochelin [cytosol] + H2O [cytosol] => ADP [cytosol] + Enterochelin [periplasm] + H+ [cytosol] + Phosphate [cytosol]
   Genes: k141_336_79

71. Fructose transport via PEP:Pyr PTS (f6p generating) (periplasm) (FRUpts2pp)
   D-Fructose [periplasm] + Phosphoenolpyruvate [cytosol] => D-Fructose 6-phosphate [cytosol] + Pyruvate [cytosol]
   Genes: k141_573_6

72. D-fructose transport via PEP:Pyr PTS (periplasm) (FRUptspp)
   D-Fructose [periplasm] + Phosphoenolpyruvate [cytosol] => D-Fructose 1-phosphate [cytosol] + Pyruvate [cytosol]
   Genes: k141_573_6

73. Fumarate transport via proton symport (3 H) (periplasm) (FUMt2_3pp)
   Fumarate [periplasm] + 3 H+ [periplasm] => Fumarate [cytosol] + 3 H+ [cytosol]
   Genes: k141_462_51

74. D-galactose transport via ABC system (periplasm) (GALabcpp), EC 3.6.3.17
   ATP [cytosol] + D-Galactose [periplasm] + H2O [cytosol] => ADP [cytosol] + D-Galactose [cytosol] + H+ [cytosol] + Phosphate [cytosol]
   Genes: k141_668_184 or k141_676_41

75. D-galactose transport in via proton symport (periplasm) (GALt2pp)
   D-Galactose [periplasm] + H+ [periplasm] => D-Galactose [cytosol] + H+ [cytosol]
   Genes: k141_336_148

76. D-glucose transport via PEP:Pyr PTS (periplasm) (GLCptspp)
   D-Glucose [periplasm] + Phosphoenolpyruvate [cytosol] => D-Glucose 6-phosphate [cytosol] + Pyruvate [cytosol]
   Genes: k141_573_6

77. D-glucose transport in via proton symport (periplasm) (GLCt2pp)
   D-Glucose [periplasm] + H+ [periplasm] => D-Glucose [cytosol] + H+ [cytosol]
   Genes: k141_336_148 or k141_656_39

78. L-glutamine transport via ABC system (periplasm) (GLNabcpp), EC 3.6.3.21
   ATP [cytosol] + L-Glutamine [periplasm] + H2O [cytosol] => ADP [cytosol] + L-Glutamine [cytosol] + H+ [cytosol] + Phosphate [cytosol]
   Genes: k141_350_77 or k141_712_130

79. 4-aminobutyrate/glutamate antiport (periplasm) (GLUABUTt7pp)
   4-Aminobutanoate [cytosol] + L-Glutamate [periplasm] <=> 4-Aminobutanoate [periplasm] + L-Glutamate [cytosol]
   Genes: k141_772_54

80. L-glutamate transport via ABC system (periplasm) (GLUabcpp), EC 3.6.3.21
   ATP [cytosol] + L-Glutamate [periplasm] + H2O [cytosol] => ADP [cytosol] + L-Glutamate [cytosol] + H+ [cytosol] + Phosphate [cytosol]
   Genes: k141_350_77 or k141_369_9 or k141_712_130 or k141_843_33

81. Glyceraldehyde facilitated diffusion (periplasm) (GLYALDtpp)
   D-Glyceraldehyde [periplasm] <=> D-Glyceraldehyde [cytosol]
   Genes: k141_676_144

82. Glycerol transport via channel (periplasm) (GLYCtpp)
   Glycerol [cytosol] <=> Glycerol [periplasm]
   Genes: k141_676_144 (can also be spontaneous)

83. Glutathione export via ABC system (cytoplasm to periplasm) (GTHRDabc2pp)
   ATP [cytosol] + Reduced glutathione [cytosol] + H2O [cytosol] => ADP [cytosol] + Reduced glutathione [periplasm] + H+ [cytosol] + Phosphate [cytosol]
   Genes: k141_462_55 or k141_676_74 or k141_772_36 or k141_93_9

84. Bicarbonate transport (Na/HCO3 cotransport periplasme) (H2CO3_NAt_syn)
   Bicarbonate [periplasm] + Sodium [periplasm] => Bicarbonate [cytosol] + Sodium [cytosol]
   Genes: k141_752_44

85. H2O transport via diffusion (periplasm) (H2Otpp)
   H2O [periplasm] <=> H2O [cytosol]
   Genes: k141_676_144 (can also be spontaneous)

86. Hydrogen transport diffusion (periplasm) (H2tpp)
   Hydrogen [periplasm] <=> Hydrogen [cytosol]
   Genes: none (spontaneous)

87. Mercury  Hg2  transport via diffusion  periplasm to cytoplasm (HG2tppi)
   Mercury charged 2 [periplasm] => Mercury charged 2 [cytosol]

88. L-histidine transport via ABC system (periplasm) (HISabcpp), EC 3.6.3.21
   ATP [cytosol] + H2O [cytosol] + L-Histidine [periplasm] => ADP [cytosol] + H+ [cytosol] + L-Histidine [cytosol] + Phosphate [cytosol]
   Genes: k141_369_9 or k141_668_102 or k141_843_31

89. L-isoleucine transport via ABC system (periplasm) (ILEabcpp)
   ATP [cytosol] + H2O [cytosol] + L-Isoleucine [periplasm] => ADP [cytosol] + H+ [cytosol] + L-Isoleucine [cytosol] + Phosphate [cytosol]
   Genes: k141_369_9 or k141_388_100 or k141_843_31 or (k141_1194_43 and k141_843_31) or (k141_628_33 and k141_843_31)

90. Indole transport via proton symport, irreversible (periplasm) (INDOLEt2pp)
   H+ [periplasm] + Indole [periplasm] => H+ [cytosol] + Indole [cytosol]
   Genes: k141_676_119 or (k141_676_119 and k141_726_51)

91. L-alanyl-D-glutamate transport in via proton symport (periplasm) (LALADGLUtpp)
   L-alanine-D-glutamate [periplasm] + H+ [periplasm] => L-alanine-D-glutamate [cytosol] + H+ [cytosol]
   Genes: k141_336_134

92. L-alanyl-L-glutamate transport in via proton symport (periplasm) (LALALGLUtpp)
   L-alanine-L-glutamate [periplasm] + H+ [periplasm] => L-alanine-L-glutamate [cytosol] + H+ [cytosol]
   Genes: k141_336_134

93. L-cysteate transport via ABC system (periplasm) (LCYSTabcpp)
   L-Cysteate [periplasm] + ATP [cytosol] + H2O [cytosol] => L-Cysteate [cytosol] + ADP [cytosol] + H+ [cytosol] + Phosphate [cytosol]
   Genes: k141_772_36

94. L-leucine transport via ABC system (periplasm) (LEUabcpp)
   ATP [cytosol] + H2O [cytosol] + L-Leucine [periplasm] => ADP [cytosol] + H+ [cytosol] + L-Leucine [cytosol] + Phosphate [cytosol]
   Genes: k141_369_9 or k141_388_100 or k141_843_31 or (k141_1194_43 and k141_843_31) or (k141_628_33 and k141_843_31)

95. L-Lyxose transport via proton symport (periplasm) (LYXt2pp)
   H+ [periplasm] + L-Lyxose [periplasm] => H+ [cytosol] + L-Lyxose [cytosol]
   Genes: k141_350_17

96. Maltohexaose transport via ABC system (periplasm) (MALTHXabcpp)
   ATP [cytosol] + H2O [cytosol] + Maltohexaose [periplasm] => ADP [cytosol] + H+ [cytosol] + Maltohexaose [cytosol] + Phosphate [cytosol]
   Genes: k141_409_20

97. Maltose transport via ABC system (periplasm) (MALTabcpp), EC 3.6.3.19
   ATP [cytosol] + H2O [cytosol] + Maltose [periplasm] => ADP [cytosol] + H+ [cytosol] + Maltose [cytosol] + Phosphate [cytosol]
   Genes: k141_409_20

98. Maltose transport via PEP:Pyr PTS (periplasm) (MALTptspp)
   Maltose [periplasm] + Phosphoenolpyruvate [cytosol] => Maltose 6'-phosphate [cytosol] + Pyruvate [cytosol]
   Genes: k141_573_6

99. Malate transport via proton symport (3 H) (periplasm) (MALt2_3pp)
   3 H+ [periplasm] + L-Malate [periplasm] => 3 H+ [cytosol] + L-Malate [cytosol]
   Genes: k141_462_51

100. D-mannose transport via PEP:Pyr PTS (periplasm) (MANptspp)
   D-Mannose [periplasm] + Phosphoenolpyruvate [cytosol] => D-Mannose 6-phosphate [cytosol] + Pyruvate [cytosol]
   Genes: k141_573_6

101. Methanol reversible transport via diffusion (periplasm) (MEOHtrpp)
   Methanol [periplasm] <=> Methanol [cytosol]
   Genes: none (spontaneous)

102. 1-O-methyl-Beta-D-glucuronate transport via proton symport (periplasm) (METGLCURt2pp)
   H+ [periplasm] + 1-O-methyl-Beta-D-glucuronate [periplasm] => H+ [cytosol] + 1-O-methyl-Beta-D-glucuronate [cytosol]
   Genes: k141_369_47

103. L-methionine transport via ABC system (periplasm) (METabcpp)
   ATP [cytosol] + H2O [cytosol] + L-Methionine [periplasm] => ADP [cytosol] + H+ [cytosol] + L-Methionine [cytosol] + Phosphate [cytosol]
   Genes: k141_369_9 or k141_628_109 or k141_668_162

104. Methanesulfonate transport via ABC system (periplasm) (MSO3abcpp)
   ATP [cytosol] + H2O [cytosol] + Methanesulfonate [periplasm] => ADP [cytosol] + H+ [cytosol] + Methanesulfonate [cytosol] + Phosphate [cytosol]
   Genes: k141_409_20 or k141_628_124 or k141_772_36

105. Passive diffusion (M_XYLtpp)
   M-Xylene [periplasm] <=> M-Xylene [cytosol]

106. Nitrogen exchange, diffusion (periplasm) (N2trpp)
   Nitrogen [periplasm] <=> Nitrogen [cytosol]

107. Ammonia transport out via proton antiport (NH4t3pp)
   H+ [periplasm] + Ammonium [cytosol] => H+ [cytosol] + Ammonium [periplasm]
   Genes: k141_668_168

108. Nitrate transport via ABC system (periplasm) (NO3abcpp), EC 3.6.3.26
   ATP [cytosol] + H2O [cytosol] + Nitrate [periplasm] => ADP [cytosol] + H+ [cytosol] + Nitrate [cytosol] + Phosphate [cytosol]
   Genes: k141_772_36

109. Ornithine transport via ABC system (periplasm) (ORNabcpp), EC 3.6.3.21
   ATP [cytosol] + H2O [cytosol] + Ornithine [periplasm] => ADP [cytosol] + H+ [cytosol] + Ornithine [cytosol] + Phosphate [cytosol]
   Genes: k141_668_102 or k141_676_41

110. Oxalate:Formate antiporter (periplasm) (OXFOt4pp)
   Formate [cytosol] + Oxalate [periplasm] <=> Formate [periplasm] + Oxalate [cytosol]

111. Phosphatidate transport via ABC system (n-C12:0, periplasm) (PA120abcpp)
   ATP [cytosol] + H2O [cytosol] + 1,2-didodecanoyl-sn-glycerol 3-phosphate [cytosol] => ADP [cytosol] + H+ [cytosol] + 1,2-didodecanoyl-sn-glycerol 3-phosphate [periplasm] + Phosphate [cytosol]
   Genes: k141_676_74

112. Phosphatidate transport via ABC system (n-C14:0, periplasm) (PA140abcpp)
   ATP [cytosol] + H2O [cytosol] + 1,2-ditetradecanoyl-sn-glycerol 3-phosphate [cytosol] => ADP [cytosol] + H+ [cytosol] + 1,2-ditetradecanoyl-sn-glycerol 3-phosphate [periplasm] + Phosphate [cytosol]
   Genes: k141_676_74

113. Phosphatidate transport via ABC system (n-C14:1, periplasm) (PA141abcpp)
   ATP [cytosol] + H2O [cytosol] + 1,2-ditetradec-7-enoyl-sn-glycerol 3-phosphate [cytosol] => ADP [cytosol] + H+ [cytosol] + 1,2-ditetradec-7-enoyl-sn-glycerol 3-phosphate [periplasm] + Phosphate [cytosol]
   Genes: k141_676_74